UDP-N-acetylmuramoyl-pentapeptide biosynthesis II (lysine-containing) in an organism or community that the file does not name
Subsystem of GCA_900637515.1 (dienerlab/2026_strain_course), a genome-scale metabolic model of an organism or community that the file does not name. It holds 12 reactions and 8 genes.

- L-Glutamate <-> D-Glutamate in the cytosol. glutamate racemase (EC 5.1.1.3), encoded by LR134375_1_245. KEGG R00260; MetaNetX MNXR100288.
- ATP + D-Glutamate + UDP-N-acetylmuramoyl-L-alanine -> Phosphate + H+ + ADP + UDP-N-acetylmuramoyl-L-alanyl-D-glutamate in the cytosol. UDP-N-acetylmuramoyl-L-alanine:D-glutamate ligase(ADP-forming) (EC 6.3.2.9), encoded by LR134375_1_745. KEGG R02783; MetaNetX MNXR105038.
- ATP + L-Lysine + UDP-N-acetylmuramoyl-L-alanyl-D-glutamate -> Phosphate + H+ + ADP + UDP-N-acetylmuramoyl-L-alanyl-D-glutamyl-L-lysine in the cytosol. UDP-N-acetylmuramoyl-L-alanyl-D-glutamate:L-lysine gamma-ligase (ADP-forming) (EC 6.3.2.7), encoded by LR134375_1_742.
- ATP + Ala-Ala + UDP-N-acetylmuramoyl-L-alanyl-D-glutamyl-L-lysine -> Phosphate + H+ + ADP + UDP-N-acetylmuramoyl-L-alanyl-D-glutamyl-L-lysyl-D-alanyl-D-alanine in the cytosol. UDP-N-acetylmuramoyl-L-alanyl-D-glutamyl-L-lysine:alanyl-D-alanine ligase (ADP-forming) (EC 6.3.2.10), encoded by LR134375_1_743.
- ATP + L-Lysine + UDP-N-acetylmuramoyl-L-alanyl-D-glutamate -> Phosphate + H+ + ADP + UDP-N-acetylmuramoyl-L-alanyl-gamma-D-glutamyl-L-lysine in the cytosol. UDP-N-acetylmuramoyl-L-alanyl-D-glutamate:L-lysine ligase (EC 6.3.2.7), encoded by LR134375_1_742. KEGG R02786; MetaNetX MNXR105015.
- ATP + Ala-Ala + UDP-N-acetylmuramoyl-L-alanyl-gamma-D-glutamyl-L-lysine -> Phosphate + H+ + ADP + UDPMurAc(oyl-L-Ala-D-gamma-Glu-L-Lys-D-Ala-D-Ala) in the cytosol. UDP-N-acetylmuramoyl-L-alanyl-D-glutamyl-L-lysine:alanyl-D-alanine (EC 6.3.2.10), encoded by LR134375_1_743. KEGG R04573; MetaNetX MNXR108972.
- Phosphoenolpyruvate + UDP-N-acetylglucosamine -> Phosphate + UDP-N-acetylglucosamine enolpyruvate in the cytosol. Phosphoenolpyruvate:UDP-N-acetyl-D-glucosamine 1-carboxyvinyl-transferase (EC 2.5.1.7), encoded by LR134375_1_1372. KEGG R00660; MetaNetX MNXR105032.
- H+ + NADH + UDP-N-acetylglucosamine enolpyruvate -> NAD + UDP-MurNAc in the cytosol. UDP-N-acetylmuramate:NADP+ oxidoreductase (EC 1.3.1.98), encoded by LR134375_1_471. MetaNetX MNXR108012.
- ATP + L-Alanine + UDP-MurNAc -> Phosphate + H+ + ADP + UDP-N-acetylmuramoyl-L-alanine in the cytosol. UDP-N-acetylmuramate:L-alanine ligase (ADP-forming) (EC 6.3.2.8), encoded by LR134375_1_747. MetaNetX MNXR105039.
- H+ + NADPH + UDP-N-acetylglucosamine enolpyruvate -> NADP + UDP-MurNAc in the cytosol. UDP-N-acetylmuramate:NADP+ oxidoreductase (EC 1.3.1.98), encoded by LR134375_1_471. MetaNetX MNXR105041.
- ATP + 2 D-Alanine -> Phosphate + H+ + ADP + Ala-Ala in the cytosol. D-AlanineD-Alanine ligase (ADP-forming) (EC 6.3.2.4), encoded by LR134375_1_748. KEGG R01150; MetaNetX MNXR95678.
- ATP + Ala-Ala + UDP-N-acetylmuramoyl-L-alanyl-D-gamma-glutamyl-meso-2-6-diaminopimelate -> Phosphate + H+ + ADP + UDP-N-acetylmuramoyl-L-alanyl-D-glutamyl-6-carboxy-L-lysyl-D-alanyl- D-alanine in the cytosol. UDP-N-acetylmuramoyl-L-alanyl-D-glutamyl-meso-2,6-diaminoheptanedioate:D-alanyl-D-alanine ligase(ADP-forming) (EC 6.3.2.10), encoded by LR134375_1_743. KEGG R04617; MetaNetX MNXR109004.

Genes: LR134375_1_245, LR134375_1_1372, LR134375_1_748, LR134375_1_745, LR134375_1_742, LR134375_1_471, LR134375_1_747, LR134375_1_743